# De Novo Triacylglycerol Biosynthesis TG(15:0/22:5(4Z,7Z,10Z,13Z,16Z)/18:2(9Z,12Z)) (SMP0017446, PW018321)

Organism: Homo sapiens
Category: Metabolite Pathway / Metabolic

## Summary
A triglyceride (TG, triacylglycerol, TAG, or triacylglyceride) is an ester derived from glycerol and three fatty acids. Triglycerides are the main constituents of body fat in humans and other animals, as well as vegetable fat. They are also present in the blood to enable the bidirectional transference of adipose fat and blood glucose from the liver, and are a major component of human skin oils. (Wikipedia) De novo biosynthesis of triglycerides is also known as the phosphatidic acid pathway, and it is mainly associated with the liver and adipose tissue. All membrane-localized enzymes are coloured dark green in the image. First, dihydroxyacetone phosphate (or glycerone phosphate) from glycolysis is used by the cytosolic enzyme glycerol-3-phosphate dehydrogenase [NAD(+)] to synthesize sn-glycerol 3-phosphate. Second, the mitochondrial outer membrane enzyme glycerol-3-phosphate acyltransferase esterifies an acyl-group to the sn-1 position of sn-glycerol 3-phosphate to form 1-acyl-sn-glycerol 3-phosphate (lysophosphatidic acid or LPA). The next three steps are localized to the endoplasmic reticulum membrane. The enzyme 1-acyl-sn-glycerol-3-phosphate acyltransferase converts LPA into phosphatidic acid (1,2-diacyl-sn-glycerol 3-phosphate) by esterifying an acyl-group to the sn-2 position of the glycerol backbone. Next, magnesium-dependent phosphatidate phosphatase catalyzes the conversion of phosphatidic acid into diacylglycerol. Last, the enzyme diacylglycerol O-acyltransferase synthesizes triacylglycerol from diacylglycerol and a fatty acyl-CoA.

## Proteins
Glycerol-3-phosphate acyltransferase 1, mitochondrial (GPAM, Q9HCL2); Glycerol-3-phosphate dehydrogenase [NAD(+)], cytoplasmic (GPD1, P21695); 1-acyl-sn-glycerol-3-phosphate acyltransferase alpha (AGPAT1, Q99943); Diacylglycerol O-acyltransferase 1 (DGAT1, O75907); Phosphatidate phosphatase LPIN1 (LPIN1, Q14693)

## Metabolites
Coenzyme A; DG(15:0/22:5(4Z,7Z,10Z,13Z,16Z)/0:0); Dihydroxyacetone phosphate; Glycerol 3-phosphate; Hydrogen Ion; LPA(15:0/0:0); Linoleoyl-CoA; NAD; NADH; Osbondoyl-CoA; PA(15:0/22:5(4Z,7Z,10Z,13Z,16Z)); Pentadecanoyl-CoA; Phosphate; TG(15:0/22:5(4Z,7Z,10Z,13Z,16Z)/18:2(9Z,12Z)); Water

## Reactions and transport
1. NADH + Dihydroxyacetone phosphate + Hydrogen Ion => NAD + Glycerol 3-phosphate; catalysed by Glycerol-3-phosphate dehydrogenase [NAD(+)], cytoplasmic (GPD1)
2. Pentadecanoyl-CoA + Glycerol 3-phosphate => Coenzyme A + LPA(15:0/0:0); catalysed by Glycerol-3-phosphate acyltransferase 1, mitochondrial (GPAM)
3. Osbondoyl-CoA + LPA(15:0/0:0) => Coenzyme A + PA(15:0/22:5(4Z,7Z,10Z,13Z,16Z)); catalysed by 1-acyl-sn-glycerol-3-phosphate acyltransferase alpha (AGPAT1)
4. Water + PA(15:0/22:5(4Z,7Z,10Z,13Z,16Z)) => DG(15:0/22:5(4Z,7Z,10Z,13Z,16Z)/0:0) + Phosphate; catalysed by Phosphatidate phosphatase LPIN1 (LPIN1)
5. Linoleoyl-CoA + DG(15:0/22:5(4Z,7Z,10Z,13Z,16Z)/0:0) => Coenzyme A + TG(15:0/22:5(4Z,7Z,10Z,13Z,16Z)/18:2(9Z,12Z)); catalysed by Diacylglycerol O-acyltransferase 1 (DGAT1)

## Linked pathways
Glycolysis via Dihydroxyacetone phosphate

## References
PMID 18238778, PMID 21873652, PMID 16214399, PMID 8944226, PMID 24549054, PMID 7772607, PMID 14702039, PMID 17974005